Folate metabolism in Escherichia coli EC4196
Subsystem of AGORA2 Escherichia coli EC4196, a genome-scale metabolic model of Escherichia coli EC4196, version 2.01. It holds 29 reactions and 32 genes.

reaction | equation | compartment | EC | gene rule | PMID
4-amino-4-deoxychorismate synthase | chorismate + L-glutamine → 4-amino-4-deoxychorismate + L-glutamate | cytosol | 2.6.1.85 | 1005524.3.2165_22.peg or 1005524.3.4022_21.peg | -
4-aminobenzoate synthase | 4-amino-4-deoxychorismate → 4-Aminobenzoate + H+ + Pyruvate | cytosol | 4.1.3.38 | 1005524.3.1284.peg | -
dihydropteroate synthase | 2-Amino-4-hydroxy-6-hydroxymethyl-7,8-dihydropteridine + 4-Aminobenzoate → Dihydropteroate + H2O | cytosol | 2.5.1.15 | (WP_000764731.1 or ECEC4196_RS06665) or WP_000445231.1 | -
dihydrofolate synthase | ATP + Dihydropteroate + L-glutamate → ADP + 7,8-Dihydrofolate + H+ + phosphate | cytosol | 6.3.2.12 | 1005524.3.2917_11_19.peg | -
dihydrofolate reductase | 7,8-Dihydrofolate + NADP+ ⇌ Folate + NADPH | cytosol | 1.5.1.3 | ECEC4196_RS15720 or (WP_000624372.1 or ECEC4196_RS25300) | -
Dihydrofolate Reductase | 7,8-Dihydrofolate + H+ + NADPH ⇌ NADP+ + 5,6,7,8-Tetrahydrofolate | cytosol | 1.5.1.3 | 1005524.3.44_12.peg | -
5-Formyltetrahydrofolate:L-glutamate N-formiminotransferase | 5-formyltetrahydrofolate(2-) + L-glutamate ⇌ H+ + N-Formyl-L-glutamate + 5,6,7,8-Tetrahydrofolate | cytosol | - | WP_000004459.1 or ECEC4196_RS06190 | -
TetrahydrofolateL-glutamate gamma-ligase (ADP-forming) | ATP + L-glutamate + 5,6,7,8-Tetrahydrofolate → ADP + H+ + phosphate + Tetrahydrofolyl-[Glu](2) | cytosol | 6.3.2.17 | 1005524.3.2917_11_19.peg | -
Glutamate formiminotransferase (EC 2.1.2.5) @ Glutamate formyltransferase | 5-Formiminotetrahydrofolate + L-glutamate ⇌ N-Formimidoyl-L-glutamate + H+ + 5,6,7,8-Tetrahydrofolate | cytosol | 2.1.2.5 | ECEC4196_RS06190 or WP_000004459.1 | -
Glycine Cleavage System | Glycine + NAD+ + 5,6,7,8-Tetrahydrofolate → CO2 + 5,10-Methylenetetrahydrofolate + NADH + Ammonium | cytosol | 2.1.2.10 | ECEC4196_RS09935 or WP_001028610.1 | -
methylenetetrahydrofolate reductase NADPH2 | 5-Methyltetrahydrofolate + NADP+ ⇌ 2 H+ + 5,10-Methylenetetrahydrofolate + NADPH | cytosol | 1.5.1.20 | WP_001008791.1 or ECEC4196_RS02680 | -
Methylenetetrahydrofolate Dehydrogenase (NADP) | 5,10-Methylenetetrahydrofolate + NADP+ ⇌ 5,10-Methenyltetrahydrofolate + NADPH | cytosol | 1.5.1.5 | ECEC4196_RS22765 and ECEC4196_RS22765 | -
aminomethyltransferase | 5-formyltetrahydrofolate(2-) + H+ ⇌ H2O + 5,10-Methenyltetrahydrofolate | cytosol | - | WP_001028610.1 or ECEC4196_RS09935 | -
Methenyltetrahydrofolate Cyclohydrolase | H2O + 5,10-Methenyltetrahydrofolate ⇌ 10-Formyltetrahydrofolate + H+ | cytosol | 3.5.4.9 | ECEC4196_RS22765 and ECEC4196_RS22765 | -
Folylpolyglutamate Synthetase (10Fthf) | 10-Formyltetrahydrofolate + ATP + 4 L-glutamate → 10-formyltetrahydrofolate-[Glu](5) + ADP + 3 H2O + H+ + phosphate | cytosol | 6.3.2.17 | ECEC4196_RS11100 and ECEC4196_RS11100 | -
formyltetrahydrofolate deformylase | 10-Formyltetrahydrofolate + H2O → Formate + H+ + 5,6,7,8-Tetrahydrofolate | cytosol | 3.5.1.10 | ECEC4196_RS18090 or WP_000555853.1 | -
rxn03005 | N2-Formyl-N1-(5-phospho-D-ribosyl)glycinamide + 2 H+ + 5,6,7,8-Tetrahydrofolate ⇌ N1-(5-Phospho-D-ribosyl)glycinamide + H2O + 5,10-Methenyltetrahydrofolate | cytosol | - | ECEC4196_RS09935 or WP_001028610.1 | -
dihydropteroate synthase | 2-Amino-4-hydroxy-6-hydroxymethyl-7,8-dihydropteridine diphosphate + 4-Aminobenzoate → Dihydropteroate + Diphosphate | cytosol | 2.5.1.15 | 1005524.3.3864.peg | -
alkaline phosphatase (Dihydroneopterin) | 7,8-dihydroneopterin 3-triphosphate(4-) + 3 H2O → Dihydroneopterin + 2 H+ + 3 phosphate | cytosol | 3.1.3.1 | ECEC4196_RS23545 or WP_001301493.1 | -
dihydroneopterin aldolase | Dihydroneopterin → 2-Amino-4-hydroxy-6-hydroxymethyl-7,8-dihydropteridine + glycolaldehyde | cytosol | 4.1.2.25 | 1005524.3.3743_7.peg | -
2-amino-4-hydroxy-6-hydroxymethyldihydropteridine diphosphokinase | 2-Amino-4-hydroxy-6-hydroxymethyl-7,8-dihydropteridine + ATP → 2-Amino-4-hydroxy-6-hydroxymethyl-7,8-dihydropteridine diphosphate + AMP + H+ | cytosol | 2.7.6.3 | 1005524.3.138.peg | -
Meso-diaminopimelate D-dehydrogenase | meso-2,6-Diaminoheptanedioate + H2O + NADP+ ⇌ H+ + L-2-Amino-6-oxopimelate + NADPH + Ammonium | cytosol | 1.4.1.16 | 1005524.3.3494.peg | -
Dihydroneopterin triphosphate pyrophosphatase | 7,8-dihydroneopterin 3-triphosphate(4-) + H2O → Dihydroneopterin monophosphate + H+ + Diphosphate | cytosol | 3.6.1.- | - | -
Dihydroneopterin monophosphate dephosphorylase | Dihydroneopterin monophosphate + H2O → Dihydroneopterin + phosphate | cytosol | 3.6.1.- | - | -
5-Formethyltetrahydrofolate Cyclo-Ligase | 5-formyltetrahydrofolate(2-) + ATP → ADP + 5,10-Methenyltetrahydrofolate + phosphate | cytosol | 6.3.3.2 | ECEC4196_RS07980 or WP_000192748.1 | -
GTP 7, 8-8, 9-Dihydrolase | GTP + H2O → Formamidopyrimidine nucleoside triphosphate | cytosol | 3.5.4.16 | ECEC4196_RS11860 or (ECEC4196_RS04050 or WP_001065705.1) | -
Formamidopyrimidine Nucleoside Triphosphate 7, 8-8, 9-Dihydrolase | Formamidopyrimidine nucleoside triphosphate + H2O → 2,5-Diaminopyrimidine nucleoside triphosphate + Formate + H+ | cytosol | 3.5.4.16 | ECEC4196_RS11860 or (ECEC4196_RS04050 or WP_001065705.1) | -
GTP 7, 8-8, 9-Dihydrolase | 2,5-Diaminopyrimidine nucleoside triphosphate → 2,5-Diamino-6-(5-triphosphoryl-3,4-trihydroxy-2-oxopentyl)- amino-4-oxopyrimidine | cytosol | 3.5.4.16 | ECEC4196_RS11860 or (ECEC4196_RS04050 or WP_001065705.1) | -
2-Amino-4-Hydroxy-6- (Erythro-1, 2, 3-Trihydroxypropyl) Dihydropteridine Triphosphate 7, 8-8, 9-Dihydrolase | 7,8-dihydroneopterin 3-triphosphate(4-) + H2O → 2,5-Diamino-6-(5-triphosphoryl-3,4-trihydroxy-2-oxopentyl)- amino-4-oxopyrimidine | cytosol | 3.5.4.16 | ECEC4196_RS11860 or (ECEC4196_RS04050 or WP_001065705.1) | -